Alanine, aspartate and glutamate metabolism in Lactobacillus jensenii
Subsystem of Lactobacillus jensenii 269-3 (Tjmoutinho/Lactobacillus), a genome-scale metabolic model of Lactobacillus jensenii. It holds 7 reactions and 6 genes.
The model file names no subsystems; reactions are grouped by the subsystem or pathway that their identifiers have in BiGG, VMH, KEGG or MetaCyc, so a group may be only a fragment of its pathway.

- H2O + NADP + 4-Oxobutanoate → NADPH + Succinate + 2 H+ in the cytosol. Succinate-semialdehyde:NADP+ oxidoreductase (EC 1.2.1.16, 1.2.1.79), encoded by 596325_._3_._peg_._1163.
- ATP + NH3 + L-Aspartate → PPi + AMP + 2 H+ + L-Asparagine in the cytosol. L-Aspartate:ammonia ligase (AMP-forming) (EC 6.3.1.1, 6.3.5.4), encoded by 596325_._3_._peg_._849.
- H2O + NAD + 4-Oxobutanoate → NADH + Succinate + 2 H+ in the cytosol. Succinate-semialdehyde:NAD+ oxidoreductase (EC 1.2.1.16, 1.2.1.24), encoded by 596325_._3_._peg_._1163.
- H2O + 2 ATP + CO2 + NH3 ⇌ 2 ADP + Phosphate + 3 H+ + Carbamoylphosphate in the cytosol. Carbon-dioxide:ammonia ligase (ADP-forming,carbamate-phosphorylating) (EC 6.3.4.16, 6.3.4.16-), encoded by 596325_._3_._peg_._185.
- 2-Oxoglutarate + L-Aspartate ⇌ L-Glutamate + Oxaloacetate in the cytosol. L-Aspartate:2-oxoglutarate aminotransferase (EC 2.6.1.1), encoded by 596325_._3_._peg_._1521.
- ATP + NH3 + L-Glutamate → ADP + Phosphate + L-Glutamine + H+ in the cytosol. L-Glutamate:ammonia ligase (ADP-forming) (EC 6.3.1.2), encoded by 596325_._3_._peg_._150.
- H2O + ATP + L-Aspartate + L-Glutamine → PPi + AMP + L-Glutamate + 2 H+ + L-Asparagine in the cytosol. L-aspartate:L-glutamine amido-ligase (AMP-forming) (EC 6.3.5.4), encoded by 596325_._3_._peg_._1369.